One subsystem of Gut microbiome atlas model msp_0639, a genome-scale metabolic model of Faecalibacterium prausnitzii 6 (metagenomic species pangenome msp_0639): 4 reactions.
The model file names no subsystems; reactions are grouped by the subsystem or pathway that their identifiers have in BiGG, VMH, KEGG or MetaCyc, so a group may be only a fragment of its pathway.

1. L-Leucine:2-oxoglutarate aminotransferase, EC 2.6.1.42, 2.6.1.6, 2.6.1.67
   2-Oxoglutarate + L-Leucine <=> L-Glutamate + 4MOP  (cytosol)

2. L-Valine:2-oxoglutarate aminotransferase, EC 2.6.1.42, 2.6.1.6
   2-Oxoglutarate + L-Valine <=> L-Glutamate + 3-Methyl-2-oxobutanoate  (cytosol)

3. L-Isoleucine:2-oxoglutarate aminotransferase, EC 2.6.1.42
   2-Oxoglutarate + L-Isoleucine <=> L-Glutamate + 3MOP  (cytosol)

4. Propanoyl-CoA:carbon-dioxide ligase (ADP-forming), EC 6.4.1.3
   ATP + Propionyl-CoA + H2CO3 => ADP + Phosphate + H+ + D-methylmalonyl-CoA  (cytosol)

Subsystem: Valine, leucine and isoleucine degradation